Base excision repair - Xanthomonas hortorum
KEGG pathway xhr03410
Organism: Xanthomonas hortorum (Prokaryotes > Bacteria > other Gammaproteobacteria > Xanthomonas)
Projected from a reference pathway through KEGG orthologs, so not all of it need apply to this organism.
Class: Genetic Information Processing > Replication and repair

[Genes]
XJ27_01250: endonuclease III [K10773; EC 3.2.2.-, 4.2.99.18]
XJ27_13190: uracil-DNA glycosylase [K03648; EC 3.2.2.27]
XJ27_06640: A/G-specific adenine glycosylase [K03575; EC 3.2.2.31]
XJ27_15050: DNA-formamidopyrimidine glycosylase [K10563; EC 3.2.2.23, 4.2.99.18]
XJ27_19135: endonuclease [K05522; EC 3.2.2.-, 4.2.99.18]
XJ27_09015: DNA-3-methyladenine glycosylase [K01247; EC 3.2.2.21]
XJ27_00645: DNA methylase [K13529; EC 3.2.2.21]
XJ27_01625: DNA-3-methyladenine glycosylase [K01246; EC 3.2.2.20]
XJ27_12645: uracil-DNA glycosylase [K21929; EC 3.2.2.27]
XJ27_03565: exodeoxyribonuclease III [K01142; EC 3.1.11.2]
XJ27_13540: exodeoxyribonuclease III [K01142; EC 3.1.11.2]
XJ27_14545: exodeoxyribonuclease III [K01142; EC 3.1.11.2]
XJ27_14385: DNA polymerase I [K02335; EC 2.7.7.7]
XJ27_02855: single-stranded-DNA-specific exonuclease RecJ [K07462; EC 3.1.-.-]
XJ27_01425: DNA ligase (NAD(+)) LigA [K01972; EC 6.5.1.2]
